Biosynthesis of secondary metabolites - Escherichia coli O9 HS (commensal) (part 2 of 3)
KEGG pathway ecx01110
Organism: Escherichia coli O9 HS (commensal) (Prokaryotes > Bacteria > Enterobacteria > Escherichia)
Genes are placed on KEGG's reference pathway by orthology. The organism may not use every step.

Pantothenate biosynthesis, valine/L-aspartate => pantothenate (module M00119, complete in this genome)
4) New starting compound: L-Aspartate <=> beta-Alanine. L-Aspartate <=> beta-Alanine + CO2 (R00489, EC 4.1.1.11, 4.1.1.15). Catalysed by aspartate 1-decarboxylase: panD (EcHS_A0135); glutamate decarboxylase: gadB (EcHS_A1578), gadA (EcHS_A3720).
5) (R)-Pantoate + beta-Alanine <=> Pantothenate. ATP + (R)-Pantoate + beta-Alanine <=> AMP + Diphosphate + Pantothenate (R02473, EC 6.3.2.1). Catalysed by pantoate--beta-alanine ligase: panC (EcHS_A0137).

Leucine biosynthesis, 2-oxoisovalerate => 2-oxoisocaproate (module M00432, complete in this genome)
1) 3-Methyl-2-oxobutanoic acid + Acetyl-CoA <=> alpha-Isopropylmalate. alpha-Isopropylmalate + CoA <=> Acetyl-CoA + 3-Methyl-2-oxobutanoic acid + H2O (R01213, EC 2.3.3.13). Catalysed by 2-isopropylmalate synthase: leuA (EcHS_A0079).
2) alpha-Isopropylmalate <=> (2R,3S)-3-Isopropylmalate. alpha-Isopropylmalate <=> 2-Isopropylmaleate + H2O (R03968, EC 4.2.1.33). Catalysed by 3-isopropylmalate/(R)-2-methylmalate dehydratase large subunit: leuC (EcHS_A0077); 3-isopropylmalate/(R)-2-methylmalate dehydratase small subunit: leuD (EcHS_A0076). Then: (2R,3S)-3-Isopropylmalate <=> 2-Isopropylmaleate + H2O (R04001, EC 4.2.1.33). Catalysed by 3-isopropylmalate/(R)-2-methylmalate dehydratase large subunit: leuC; 3-isopropylmalate/(R)-2-methylmalate dehydratase small subunit: leuD.
3) (2R,3S)-3-Isopropylmalate => 4-Methyl-2-oxopentanoate. (2R,3S)-3-Isopropylmalate + NAD+ <=> (2S)-2-Isopropyl-3-oxosuccinate + NADH + H+ (R04426, EC 1.1.1.85). Catalysed by 3-isopropylmalate dehydrogenase: leuB (EcHS_A0078). Then: 4-Methyl-2-oxopentanoate + CO2 <=> (2S)-2-Isopropyl-3-oxosuccinate (R01652). Non-enzymatic.

dTDP-L-Rha biosynthesis, Glc-1P => dTDP-L-Rha (module M00793, complete in this genome)
1) D-Glucose 1-phosphate <=> dTDP-glucose. dTTP + D-Glucose 1-phosphate <=> Diphosphate + dTDP-glucose (R02328, EC 2.7.7.24). Catalysed by glucose-1-phosphate thymidylyltransferase: rfbA2 (EcHS_A2181), rfbA1 (EcHS_A4006).
2) dTDP-glucose <=> dTDP-4-oxo-6-deoxy-D-glucose. dTDP-glucose <=> dTDP-4-oxo-6-deoxy-D-glucose + H2O (R06513, EC 4.2.1.46). Catalysed by dTDP-glucose 4,6-dehydratase: rfbB1 (EcHS_A2182), rfbB2 (EcHS_A4005).
3) dTDP-4-oxo-6-deoxy-D-glucose <=> dTDP-4-dehydro-beta-L-rhamnose (R06514, EC 5.1.3.13). Catalysed by dTDP-4-dehydrorhamnose 3,5-epimerase: rfbC (EcHS_A2179).
4) dTDP-4-dehydro-beta-L-rhamnose <=> dTDP-L-rhamnose. dTDP-L-rhamnose + NADP+ <=> dTDP-4-dehydro-beta-L-rhamnose + NADPH + H+ (R02777, EC 1.1.1.133). Catalysed by dTDP-4-dehydrorhamnose reductase: rfbD (EcHS_A2180).

Phenylalanine biosynthesis, chorismate => phenylpyruvate => phenylalanine (module M00024, complete in this genome)
1) Chorismate <=> Prephenate (R01715, EC 5.4.99.5). Catalysed by chorismate mutase / prephenate dehydratase: pheA (EcHS_A2756); chorismate mutase / prephenate dehydrogenase: tyrA (EcHS_A2757).
2) Prephenate <=> Phenylpyruvate. Prephenate <=> Phenylpyruvate + H2O + CO2 (R01373, EC 4.2.1.51). Catalysed by chorismate mutase / prephenate dehydratase: pheA.
3) Phenylpyruvate <=> L-Phenylalanine. L-Phenylalanine + 2-Oxoglutarate <=> Phenylpyruvate + L-Glutamate (R00694, EC 2.6.1.1, 2.6.1.57, 2.6.1.9). Catalysed by aspartate aminotransferase: aspC (EcHS_A1036); histidinol-phosphate aminotransferase: hisC; aromatic-amino-acid transaminase: tyrB (EcHS_A4294).

Cysteine biosynthesis, serine => cysteine (module M00021, complete in this genome)
1) L-Serine <=> O-Acetyl-L-serine. L-Serine + Acetyl-CoA <=> O-Acetyl-L-serine + CoA (R00586, EC 2.3.1.30). Catalysed by serine O-acetyltransferase: cysE (EcHS_A3819).
2) O-Acetyl-L-serine + Hydrogen sulfide <=> L-Cysteine. O-Acetyl-L-serine + Hydrogen sulfide <=> L-Cysteine + Acetate (R00897, EC 2.5.1.47). Catalysed by cysteine synthase: cysK (EcHS_A2549).

C10-C20 isoprenoid biosynthesis, bacteria (module M00364, complete in this genome)
1) Dimethylallyl diphosphate + Isopentenyl diphosphate <=> Geranyl diphosphate. Dimethylallyl diphosphate + Isopentenyl diphosphate <=> Diphosphate + Geranyl diphosphate (R01658, EC 2.5.1.1). Catalysed by farnesyl diphosphate synthase: ispA (EcHS_A0492).
2) Geranyl diphosphate + Isopentenyl diphosphate <=> trans,trans-Farnesyl diphosphate. Geranyl diphosphate + Isopentenyl diphosphate <=> Diphosphate + trans,trans-Farnesyl diphosphate (R02003, EC 2.5.1.10). Catalysed by farnesyl diphosphate synthase: ispA.
3) trans,trans-Farnesyl diphosphate + Isopentenyl diphosphate <=> Geranylgeranyl diphosphate. Reaction R02061. No gene is listed for this step.

Lysine biosynthesis, DAP aminotransferase pathway, aspartate => lysine (module M00527, partly present)
1) L-Aspartate <=> 4-Phospho-L-aspartate. Reaction R00480 (lysC, thrA, metL), as in step 1 of module M00018.
2) 4-Phospho-L-aspartate <=> L-Aspartate 4-semialdehyde. Reaction R02291 (asd), as in step 2 of module M00018.
3) L-Aspartate 4-semialdehyde <=> (2S,4S)-4-Hydroxy-2,3,4,5-tetrahydrodipicolinate. L-Aspartate 4-semialdehyde + Pyruvate <=> (2S,4S)-4-Hydroxy-2,3,4,5-tetrahydrodipicolinate + H2O (R10147, EC 4.3.3.7). Catalysed by 4-hydroxy-tetrahydrodipicolinate synthase: dapA (EcHS_A2610).
4) (2S,4S)-4-Hydroxy-2,3,4,5-tetrahydrodipicolinate <=> 2,3,4,5-Tetrahydrodipicolinate. 2,3,4,5-Tetrahydrodipicolinate + NAD+ + H2O <=> (2S,4S)-4-Hydroxy-2,3,4,5-tetrahydrodipicolinate + NADH + H+ (R04198, EC 1.17.1.8). Catalysed by 4-hydroxy-tetrahydrodipicolinate reductase: dapB (EcHS_A0033). Alternatively: 2,3,4,5-Tetrahydrodipicolinate + NADP+ + H2O <=> (2S,4S)-4-Hydroxy-2,3,4,5-tetrahydrodipicolinate + NADPH + H+ (R04199, EC 1.17.1.8). Catalysed by 4-hydroxy-tetrahydrodipicolinate reductase: dapB.
5) 2,3,4,5-Tetrahydrodipicolinate <=> LL-2,6-Diaminoheptanedioate. Reaction R07613. No gene is listed for this step.
6) LL-2,6-Diaminoheptanedioate <=> meso-2,6-Diaminoheptanedioate (R02735, EC 5.1.1.7). Catalysed by diaminopimelate epimerase: dapF (EcHS_A4034).
7) meso-2,6-Diaminoheptanedioate <=> L-Lysine. meso-2,6-Diaminoheptanedioate <=> L-Lysine + CO2 (R00451, EC 4.1.1.20). Catalysed by diaminopimelate decarboxylase: lysA (EcHS_A2985).

Ornithine-ammonia cycle (module M00978, partly present)
1) Ammonia <=> L-Glutamine. ATP + L-Glutamate + Ammonia <=> ADP + Orthophosphate + L-Glutamine (R00253, EC 6.3.1.2). Catalysed by glutamine synthetase: glnA (EcHS_A4097).
2) L-Glutamine <=> Carbamoyl phosphate. 2 ATP + L-Glutamine + HCO3- + H2O <=> 2 ADP + Orthophosphate + L-Glutamate + Carbamoyl phosphate (R00575, EC 6.3.5.5). Catalysed by carbamoyl-phosphate synthase large subunit: carB (EcHS_A0036); carbamoyl-phosphate synthase small subunit: carA (EcHS_A0035).
3) Carbamoyl phosphate <=> L-Citrulline. Carbamoyl phosphate + L-Ornithine <=> Orthophosphate + L-Citrulline (R01398, EC 2.1.3.3). Catalysed by ornithine carbamoyltransferase: argF (EcHS_A4510).
4) L-Citrulline <=> N-(L-Arginino)succinate. ATP + L-Citrulline + L-Aspartate <=> AMP + Diphosphate + N-(L-Arginino)succinate (R01954, EC 6.3.4.5). Catalysed by argininosuccinate synthase: argG (EcHS_A3364).
5) N-(L-Arginino)succinate <=> L-Arginine. N-(L-Arginino)succinate <=> Fumarate + L-Arginine (R01086, EC 4.3.2.1). Catalysed by argininosuccinate lyase: argH (EcHS_A4194).
6) L-Arginine <=> CO2 + Ammonia. Reaction R13308. No gene is listed for this step.

Trehalose biosynthesis, D-glucose-1P => trehalose (module M00565, partly present)
1) D-Glucose 1-phosphate <=> ADP-glucose. ATP + D-Glucose 1-phosphate <=> Diphosphate + ADP-glucose (R00948, EC 2.7.7.27). Catalysed by glucose-1-phosphate adenylyltransferase: glgC (EcHS_A3630).
2) ADP-glucose <=> Amylose. ADP-glucose + Amylose <=> ADP + Amylose (R02421, EC 2.4.1.21). Catalysed by starch synthase: glgA (EcHS_A3629).
3) Amylose <=> Starch (R02110, EC 2.4.1.18). Catalysed by 1,4-alpha-glucan branching enzyme: glgB (EcHS_A3632).
4) Starch <=> Maltodextrin. Reaction R11261. No gene is listed for this step.
5) Maltodextrin <=> 1-alpha-D-[(1->4)-alpha-D-Glucosyl](n-1)-alpha-D-glucopyranoside. Reaction R01824. No gene is listed for this step.
6) 1-alpha-D-[(1->4)-alpha-D-Glucosyl](n-1)-alpha-D-glucopyranoside <=> alpha,alpha-Trehalose. Reaction R11256. No gene is listed for this step.

Further reactions
- 3-Oxo-OPC8-CoA <=> OPC6-CoA. OPC6-CoA + Acetyl-CoA <=> CoA + 3-Oxo-OPC8-CoA (R07891, EC 2.3.1.16). Catalysed by acetyl-CoA acyltransferase: fadI (EcHS_A2493), fadA (EcHS_A4068).
- 3-Oxo-OPC6-CoA <=> OPC4-CoA. OPC4-CoA + Acetyl-CoA <=> CoA + 3-Oxo-OPC6-CoA (R07895, EC 2.3.1.16). Catalysed by acetyl-CoA acyltransferase: fadI, fadA.
- 3-Oxo-OPC4-CoA <=> (+)-7-Isojasmonic acid CoA. (+)-7-Isojasmonic acid CoA + Acetyl-CoA <=> CoA + 3-Oxo-OPC4-CoA (R07899, EC 2.3.1.16). Catalysed by acetyl-CoA acyltransferase: fadI, fadA.
- Acetyl-CoA <=> Acetoacetyl-CoA. 2 Acetyl-CoA <=> CoA + Acetoacetyl-CoA (R00238, EC 2.3.1.16, 2.3.1.9). Catalysed by acetyl-CoA C-acetyltransferase: atoB (EcHS_A2365), EcHS_A2991; acetyl-CoA acyltransferase: fadI, fadA.
- trans-Anhydromevalonate 5-phosphate <=> Isopentenyl phosphate. trans-Anhydromevalonate 5-phosphate <=> Isopentenyl phosphate + CO2 (R12895, EC 4.1.1.126). Catalysed by flavin prenyltransferase: ubiX.
- 2-Phosphoglycolate <=> Glycolate. 2-Phosphoglycolate + H2O <=> Glycolate + Orthophosphate (R01334, EC 3.1.3.18). Catalysed by phosphoglycolate phosphatase: gph (EcHS_A3581).
- Glycolate + Oxygen <=> Glyoxylate + Hydrogen peroxide (R00475, EC 1.1.3.15). Catalysed by glycolate dehydrogenase FAD-linked subunit: glcD (EcHS_A3152); glycolate dehydrogenase FAD-binding subunit: glcE (EcHS_A3151); glycolate dehydrogenase iron-sulfur subunit: glcF (EcHS_A3150).
- Hydrogen peroxide <=> Oxygen. 2 Hydrogen peroxide <=> Oxygen + 2 H2O (R00009, EC 1.11.1.6). Catalysed by catalase: katE (EcHS_A1813).
- Glycine <=> L-Serine. 5,10-Methylenetetrahydrofolate + Glycine + H2O <=> Tetrahydrofolate + L-Serine (R00945, EC 2.1.2.1). Catalysed by glycine hydroxymethyltransferase: glyA (EcHS_A2704).
- Hydroxypyruvate <=> D-Glycerate. D-Glycerate + NAD+ <=> Hydroxypyruvate + NADH + H+ (R01388, EC 1.1.1.81). Catalysed by glyoxylate/hydroxypyruvate/2-ketogluconate reductase: tkrA (EcHS_A3754); glyoxylate/hydroxypyruvate reductase: EcHS_A1151.
- Hydroxypyruvate <=> D-Glycerate. D-Glycerate + NADP+ <=> Hydroxypyruvate + NADPH + H+ (R01392, EC 1.1.1.79, 1.1.1.81). Catalysed by glyoxylate/hydroxypyruvate/2-ketogluconate reductase: tkrA; glyoxylate/hydroxypyruvate reductase: EcHS_A1151.
- Glycine <=> Ammonia. Glycine + Tetrahydrofolate + NAD+ <=> 5,10-Methylenetetrahydrofolate + Ammonia + CO2 + NADH + H+ (R01221, EC 1.4.1.27). Catalysed by glycine cleavage system P protein (glycine dehydrogenase): gcvP (EcHS_A3062); dihydrolipoyl dehydrogenase: lpdA (EcHS_A0120); glycine cleavage system T protein (aminomethyltransferase): gcvT (EcHS_A3064); glycine cleavage system H protein: gcvH (EcHS_A3063).
- D-Fructose 6-phosphate <=> D-Mannose 6-phosphate. D-Mannose 6-phosphate <=> D-Fructose 6-phosphate (R00772, EC 5.3.1.8). Catalysed by mannose-6-phosphate isomerase: manA (EcHS_A1688).
- D-Mannose 6-phosphate <=> D-Mannose 1-phosphate (R01818, EC 5.4.2.8). Catalysed by phosphomannomutase: EcHS_A2172.
- D-Mannose 1-phosphate <=> GDP-mannose. GTP + D-Mannose 1-phosphate <=> Diphosphate + GDP-mannose (R00885, EC 2.7.7.13). Catalysed by mannose-1-phosphate guanylyltransferase: manC (EcHS_A2173).
- Anthraniloyl-CoA <=> 2-Methylquinolin-4-ol. Anthraniloyl-CoA + 2 Malonyl-CoA <=> 2-Methylquinolin-4-ol + 3 CO2 + 3 CoA (R12049, EC 2.3.1.-). Catalysed by acyl carrier protein: acpP (EcHS_A1216), EcHS_A3157.
- Indoleglycerol phosphate <=> Indole. Indoleglycerol phosphate <=> Indole + D-Glyceraldehyde 3-phosphate (R02340, EC 4.2.1.20). Catalysed by tryptophan synthase alpha chain: trpA; tryptophan synthase beta chain: trpB.
- L-Methionine <=> S-Adenosyl-L-methionine. Orthophosphate + Diphosphate + S-Adenosyl-L-methionine <=> ATP + L-Methionine + H2O (R00177, EC 2.5.1.6). Catalysed by S-adenosylmethionine synthetase: metK (EcHS_A3099).
- Prephenate <=> L-Arogenate. Oxaloacetate + L-Arogenate <=> L-Aspartate + Prephenate (R01731, EC 2.6.1.57). Catalysed by aromatic-amino-acid transaminase: tyrB.
- L-Arogenate <=> L-Phenylalanine. L-Arogenate <=> L-Phenylalanine + H2O + CO2 (R00691, EC 4.2.1.51). Catalysed by chorismate mutase / prephenate dehydratase: pheA.
- L-Lysine <=> Cadaverine. L-Lysine <=> Cadaverine + CO2 (R00462, EC 4.1.1.18). Catalysed by lysine decarboxylase: ldcC1 (EcHS_A0188), ldcC2 (EcHS_A4372).
- L-Glutamate + L-Cysteine => gamma-L-Glutamyl-L-cysteine. ATP + L-Glutamate + L-Cysteine <=> ADP + Orthophosphate + gamma-L-Glutamyl-L-cysteine (R00894, EC 6.3.2.2). Catalysed by glutamate---cysteine ligase: gshA (EcHS_A2824).
- trans,trans-Farnesyl diphosphate <=> di-trans,poly-cis-Undecaprenyl diphosphate. trans,trans-Farnesyl diphosphate + 8 Isopentenyl diphosphate <=> di-trans,poly-cis-Undecaprenyl diphosphate + 8 Diphosphate (R06447, EC 2.5.1.31). Catalysed by undecaprenyl diphosphate synthase: uppS (EcHS_A0176).
- trans,trans-Farnesyl diphosphate <=> all-trans-Octaprenyl diphosphate. trans,trans-Farnesyl diphosphate + 5 Isopentenyl diphosphate <=> all-trans-Octaprenyl diphosphate + 5 Diphosphate (R09248, EC 2.5.1.90). Catalysed by octaprenyl-diphosphate synthase: ispB (EcHS_A3380).
- Acyl-carrier protein + Malonyl-CoA <=> Malonyl-[acyl-carrier protein]. Malonyl-CoA + Acyl-carrier protein <=> CoA + Malonyl-[acyl-carrier protein] (R01626, EC 2.3.1.39). Catalysed by [acyl-carrier-protein] S-malonyltransferase: fabD (EcHS_A1214).
- Acetyl-CoA <=> Malonyl-CoA. ATP + Acetyl-CoA + HCO3- <=> ADP + Orthophosphate + Malonyl-CoA (R00742, EC 6.4.1.2). Catalysed by acetyl-CoA carboxylase, biotin carboxylase subunit: accC (EcHS_A3448); acetyl-CoA carboxylase carboxyl transferase subunit alpha: accA (EcHS_A0187); acetyl-CoA carboxylase carboxyl transferase subunit beta: accD (EcHS_A2467); acetyl-CoA carboxylase biotin carboxyl carrier protein: accB (EcHS_A3447).
- Acetate <=> Acetyl-CoA. ATP + Acetate + CoA <=> AMP + Diphosphate + Acetyl-CoA (R00235, EC 6.2.1.1). Catalysed by acetyl-CoA synthetase: acsA (EcHS_A4314).
- Propanoyl-CoA + Acetyl-CoA <=> 2-Methylacetoacetyl-CoA. Propanoyl-CoA + Acetyl-CoA <=> CoA + 2-Methylacetoacetyl-CoA (R00927, EC 2.3.1.16). Catalysed by acetyl-CoA acyltransferase: fadI, fadA.
- cis-beta-D-Glucosyl-2-hydroxycinnamate <=> cis-2-Hydroxycinnamate. cis-beta-D-Glucosyl-2-hydroxycinnamate + H2O <=> cis-2-Hydroxycinnamate + D-Glucose (R04998, EC 3.2.1.21). Catalysed by beta-glucosidase: bglX (EcHS_A2267).
- Acetaldehyde <=> Acetate. Acetaldehyde + NADP+ + H2O <=> Acetate + NADPH + H+ (R00711, EC 1.2.1.-). Catalysed by aldehyde dehydrogenase: aldB (EcHS_A3793).
- Malonyl-CoA <=> Dodecanoyl-[acyl-carrier protein]. Malonyl-CoA + Acetyl-CoA <=> Dodecanoyl-[acyl-carrier protein] (R11671). Catalysed by 3-oxoacyl-[acyl-carrier protein] reductase: fabG (EcHS_A1215); enoyl-[acyl-carrier protein] reductase I: fabI (EcHS_A1401); [acyl-carrier-protein] S-malonyltransferase: fabD.
- L-Aspartate <=> Oxaloacetate. L-Aspartate + 2-Oxoglutarate <=> Oxaloacetate + L-Glutamate (R00355, EC 2.6.1.1). Catalysed by aspartate aminotransferase: aspC.
- Oxaloacetate <=> Phosphoenolpyruvate. ATP + Oxaloacetate <=> ADP + Phosphoenolpyruvate + CO2 (R00341, EC 4.1.1.49). Catalysed by phosphoenolpyruvate carboxykinase (ATP): pckA (EcHS_A3600).
- Phosphoenolpyruvate + Glycerone <=> Pyruvate + Glycerone phosphate (R01012, EC 2.7.1.121). Catalysed by phosphoenolpyruvate---glycerone phosphotransferase subunit DhaK: dhaK (EcHS_A1304).
- Pyruvate <=> Phosphoenolpyruvate. ATP + Pyruvate + H2O <=> AMP + Phosphoenolpyruvate + Orthophosphate (R00199, EC 2.7.9.2). Catalysed by pyruvate, water dikinase: ppsA (EcHS_A1781).
- Pyruvate <=> Phosphoenolpyruvate. ATP + Pyruvate <=> ADP + Phosphoenolpyruvate (R00200, EC 2.7.1.40). Catalysed by pyruvate kinase: pykF (EcHS_A1757), pykA (EcHS_A1947).
- Pyruvate <=> Acetyl-CoA. Pyruvate + CoA + NAD+ <=> Acetyl-CoA + CO2 + NADH + H+ (R00209, EC 1.2.1.104). Catalysed by pyruvate dehydrogenase E1 component: aceE (EcHS_A0118); dihydrolipoyl dehydrogenase: lpdA; pyruvate dehydrogenase E2 component (dihydrolipoyllysine-residue acetyltransferase): aceF (EcHS_A0119).
- Pyruvate <=> Acetyl-CoA. 2 Reduced ferredoxin + Acetyl-CoA + CO2 + 2 H+ <=> 2 Oxidized ferredoxin + Pyruvate + CoA (R01196, EC 1.2.7.1). Catalysed by pyruvate-ferredoxin/flavodoxin oxidoreductase: ydbK (EcHS_A1464).
- 4-Coumarate <=> 4-Hydroxystyrene. 4-Coumarate <=> 4-Hydroxystyrene + CO2 (R02952, EC 4.1.1.102). Catalysed by flavin prenyltransferase: ubiX.
- Sinapyl alcohol <=> Syringyl lignin (R03919, EC 1.11.1.21). Catalysed by catalase-peroxidase: katG (EcHS_A4176).
- Dopamine <=> 3,4-Dihydroxyphenylacetaldehyde. Dopamine + H2O + Oxygen <=> 3,4-Dihydroxyphenylacetaldehyde + Ammonia + Hydrogen peroxide (R04300, EC 1.4.3.21). Catalysed by primary-amine oxidase: tynA (EcHS_A1473).
- L-Tyrosine <=> 3-(4-Hydroxyphenyl)pyruvate. L-Tyrosine + 2-Oxoglutarate <=> 3-(4-Hydroxyphenyl)pyruvate + L-Glutamate (R00734, EC 2.6.1.1, 2.6.1.57, 2.6.1.9). Catalysed by aspartate aminotransferase: aspC; histidinol-phosphate aminotransferase: hisC; aromatic-amino-acid transaminase: tyrB.
- Coniferyl alcohol <=> Guaiacyl lignin (R02596, EC 1.11.1.21). Catalysed by catalase-peroxidase: katG.
- 4-Coumaryl alcohol <=> p-Hydroxyphenyl lignin (R04007, EC 1.11.1.21). Catalysed by catalase-peroxidase: katG.
- Dimethylallyl diphosphate <=> tRNA containing 6-isopentenyladenosine. Dimethylallyl diphosphate + tRNA adenine <=> Diphosphate + tRNA containing 6-isopentenyladenosine (R01122, EC 2.5.1.75). Catalysed by tRNA dimethylallyltransferase: miaA (EcHS_A4413).
- Dimethylallyl diphosphate <=> 1-Hydroxy-2-methyl-2-butenyl 4-diphosphate. Dimethylallyl diphosphate + 2 Oxidized ferredoxin + H2O <=> 1-Hydroxy-2-methyl-2-butenyl 4-diphosphate + 2 Reduced ferredoxin + 2 H+ (R08210, EC 1.17.7.4). Catalysed by 4-hydroxy-3-methylbut-2-en-1-yl diphosphate reductase: ispH.
- Menaquinone <=> Menaquinol. Menaquinone + H+ + NADH <=> Menaquinol + NAD+ (R02964, EC 1.6.5.2). Catalysed by NAD(P)H dehydrogenase (quinone): wrbA (EcHS_A1117); NAD(P)H dehydrogenase (quinone): EcHS_A4466.
- Isochorismate <=> (2S,3S)-2,3-Dihydro-2,3-dihydroxybenzoate. Isochorismate + H2O <=> (2S,3S)-2,3-Dihydro-2,3-dihydroxybenzoate + Pyruvate (R03037, EC 3.3.2.1). Catalysed by bifunctional isochorismate lyase / aryl carrier protein: entB (EcHS_A0646).
- (2S,3S)-2,3-Dihydro-2,3-dihydroxybenzoate <=> 2,3-Dihydroxybenzoate. (2S,3S)-2,3-Dihydro-2,3-dihydroxybenzoate + NAD+ <=> 2,3-Dihydroxybenzoate + NADH + H+ (R01505, EC 1.3.1.28). Catalysed by 2,3-dihydro-2,3-dihydroxybenzoate dehydrogenase: entA (EcHS_A0647).
- 2,3-Dihydroxybenzoate <=> Enterochelin. 6 ATP + 3 2,3-Dihydroxybenzoate + 3 L-Serine <=> Enterochelin + 6 AMP + 6 Diphosphate (R07644, EC 6.3.2.14). Catalysed by bifunctional isochorismate lyase / aryl carrier protein: entB; enterobactin synthetase component D / holo-[acyl-carrier protein] synthase: entD (EcHS_A0631); 2,3-dihydroxybenzoate---[aryl-carrier protein] ligase: entE (EcHS_A0645); L-serine---[L-seryl-carrier protein] ligase: entF (EcHS_A0636).
- Phylloquinol <=> Phylloquinone. Phylloquinone + NADH + H+ <=> Phylloquinol + NAD+ (R03816, EC 1.6.5.2). Catalysed by NAD(P)H dehydrogenase (quinone): wrbA; NAD(P)H dehydrogenase (quinone): EcHS_A4466.
- L-Valine <=> 3-Methyl-2-oxobutanoic acid. L-Valine + Pyruvate <=> 3-Methyl-2-oxobutanoic acid + L-Alanine (R01215, EC 2.6.1.66). Catalysed by valine--pyruvate aminotransferase: EcHS_A3775; alanine-synthesizing transaminase: EcHS_A2439.
- 2-Oxoglutarate <=> Succinyl-CoA. 2-Oxoglutarate + CoA + NAD+ <=> Succinyl-CoA + CO2 + NADH + H+ (R08549, EC 1.2.1.105). Catalysed by 2-oxoglutarate dehydrogenase E1 component: sucA (EcHS_A0773); dihydrolipoyl dehydrogenase: lpdA; 2-oxoglutarate dehydrogenase E2 component (dihydrolipoamide succinyltransferase): sucB (EcHS_A0774).
- L-Glutamate <=> 2-Oxoglutarate. 2 L-Glutamate + NADP+ <=> L-Glutamine + 2-Oxoglutarate + NADPH + H+ (R00114, EC 1.4.1.13). Catalysed by glutamate synthase (NADPH) large chain: gltB (EcHS_A3405); glutamate synthase (NADPH) small chain: gltD (EcHS_A3406).
- L-Glutamate <=> L-Glutamyl 5-phosphate. ATP + L-Glutamate <=> ADP + L-Glutamyl 5-phosphate (R00239, EC 2.7.2.11). Catalysed by glutamate 5-kinase: proB (EcHS_A0269).
- L-Glutamate <=> N-Acetyl-L-glutamate. Acetyl-CoA + L-Glutamate <=> CoA + N-Acetyl-L-glutamate (R00259, EC 2.3.1.1). Catalysed by amino-acid N-acetyltransferase: argA (EcHS_A2964).
- N-Acetyl-L-glutamate <=> N-Acetyl-L-glutamate 5-phosphate. ATP + N-Acetyl-L-glutamate <=> ADP + N-Acetyl-L-glutamate 5-phosphate (R02649, EC 2.7.2.8). Catalysed by acetylglutamate kinase: argB (EcHS_A4193).
- Uroporphyrinogen I <=> Coproporphyrinogen I. Uroporphyrinogen I <=> Coproporphyrinogen I + 4 CO2 (R04972, EC 4.1.1.37). Catalysed by uroporphyrinogen decarboxylase: hemE.
- Heme <=> Heme O. Heme + H2O + trans,trans-Farnesyl diphosphate <=> Heme O + Diphosphate (R07411, EC 2.5.1.141). Catalysed by heme o synthase: cyoE (EcHS_A0503).
- 3-Phospho-D-glycerate <=> 3-Phospho-D-glyceroyl phosphate. ATP + 3-Phospho-D-glycerate <=> ADP + 3-Phospho-D-glyceroyl phosphate (R01512, EC 2.7.2.3). Catalysed by phosphoglycerate kinase: pgk (EcHS_A3084).
- 3-Phospho-D-glycerate <=> 3-Phosphonooxypyruvate. 3-Phospho-D-glycerate + NAD+ <=> 3-Phosphonooxypyruvate + NADH + H+ (R01513, EC 1.1.1.95). Catalysed by D-3-phosphoglycerate dehydrogenase / 2-oxoglutarate reductase: serA (EcHS_A3071).
- L-Serine <=> Pyruvate. L-Serine <=> Pyruvate + Ammonia (R00220, EC 4.3.1.17, 4.3.1.19). Catalysed by L-serine dehydratase: sdaA2 (EcHS_A1904), sdaB (EcHS_A2941), sdaA1 (EcHS_A3300); threonine dehydratase: tdcB (EcHS_A3305), ilvA (EcHS_A3989).
- L-Serine <=> O-Phospho-L-serine. O-Phospho-L-serine + H2O <=> L-Serine + Orthophosphate (R00582, EC 3.1.3.3). Catalysed by phosphoserine phosphatase: serB (EcHS_A4623).
- O-Phospho-L-serine <=> 3-Phosphonooxypyruvate. O-Phospho-L-serine + 2-Oxoglutarate <=> 3-Phosphonooxypyruvate + L-Glutamate (R04173, EC 2.6.1.52). Catalysed by phosphoserine aminotransferase: serC (EcHS_A1013).
- L-Cystathionine <=> L-Homocysteine. L-Cystathionine + H2O <=> L-Homocysteine + Ammonia + Pyruvate (R01286, EC 4.4.1.13). Catalysed by cysteine-S-conjugate beta-lyase: metC (EcHS_A3186); cysteine-S-conjugate beta-lyase: malY (EcHS_A1697).
- L-Homocysteine <=> L-Methionine. 5-Methyltetrahydrofolate + L-Homocysteine <=> Tetrahydrofolate + L-Methionine (R00946, EC 2.1.1.13). Catalysed by 5-methyltetrahydrofolate--homocysteine methyltransferase: metH (EcHS_A4255).
- 2-(2'-Methylthio)ethylmalic acid <=> 3-(2'-Methylthio)ethylmalic acid (R08620, EC 4.2.1.170). Catalysed by 3-isopropylmalate/(R)-2-methylmalate dehydratase large subunit: leuC.
- 2-Oxo-5-methylthiopentanoic acid <=> Homomethionine. 2-Oxo-5-methylthiopentanoic acid + L-Amino acid <=> Homomethionine + 2-Oxo acid (R08622, EC 2.6.1.-). Catalysed by branched-chain amino acid aminotransferase: ilvE.
- L-Homocysteine <=> L-Methionine. 5-Methyltetrahydropteroyltri-L-glutamate + L-Homocysteine <=> Tetrahydropteroyltri-L-glutamate + L-Methionine (R04405, EC 2.1.1.14). Catalysed by 5-methyltetrahydropteroyltriglutamate--homocysteine methyltransferase: metE (EcHS_A4053).
- D-Glycerate <=> 2-Phospho-D-glycerate. D-Glycerate + ATP <=> 2-Phospho-D-glycerate + ADP (R08572, EC 2.7.1.165). Catalysed by glycerate 2-kinase: EcHS_A0587, garK (EcHS_A3313).
- 2-Phospho-D-glycerate <=> Phosphoenolpyruvate. 2-Phospho-D-glycerate <=> Phosphoenolpyruvate + H2O (R00658, EC 4.2.1.11). Catalysed by enolase 1/2/3: eno (EcHS_A2923).
- 2-Phospho-D-glycerate <=> 3-Phospho-D-glycerate (R01518, EC 5.4.2.11, 5.4.2.12). Catalysed by 2,3-bisphosphoglycerate-dependent phosphoglycerate mutase: gpmA (EcHS_A0809); 2,3-bisphosphoglycerate-independent phosphoglycerate mutase: gpmI (EcHS_A3824); 2,3-bisphosphoglycerate-dependent phosphoglycerate mutase: EcHS_A4631.
- Ammonia <=> Carbamoyl phosphate. ATP + Ammonia + HCO3- <=> ADP + Carbamoyl phosphate + H2O (R00150, EC 2.7.2.2). Catalysed by carbamate kinase: EcHS_A0383, arcC (EcHS_A0595), EcHS_A3034.
- Ammonia <=> L-Glutamine. L-Glutamine + H2O <=> L-Glutamate + Ammonia (R00256, EC 3.5.1.2, 6.3.5.5). Catalysed by glutaminase: glsA1 (EcHS_A0564), glsA2 (EcHS_A1606); carbamoyl-phosphate synthase large subunit: carB; carbamoyl-phosphate synthase small subunit: carA.
- L-Proline <=> (S)-1-Pyrroline-5-carboxylate. L-Proline + NAD+ <=> (S)-1-Pyrroline-5-carboxylate + NADH + H+ (R01248, EC 1.5.1.2). Catalysed by pyrroline-5-carboxylate reductase: proC (EcHS_A0454).
- L-Proline <=> (S)-1-Pyrroline-5-carboxylate. L-Proline + NADP+ <=> (S)-1-Pyrroline-5-carboxylate + NADPH + H+ (R01251, EC 1.5.1.2). Catalysed by pyrroline-5-carboxylate reductase: proC.
- L-Proline <=> (S)-1-Pyrroline-5-carboxylate. L-Proline + Quinone <=> (S)-1-Pyrroline-5-carboxylate + Hydroquinone (R01253, EC 1.5.5.2). Catalysed by RHH-type transcriptional regulator, proline utilization regulon repressor / proline dehydrogenase / delta 1-pyrroline-5-carboxylate dehydrogenase: putA (EcHS_A1129).
- ATP + Glycerol <=> ADP + sn-Glycerol 3-phosphate (R00847, EC 2.7.1.30). Catalysed by glycerol kinase: glpK (EcHS_A4157).
- Links Glycerol and Glycerone. Glycerol + NAD+ <=> Glycerone + NADH + H+ (R01034, EC 1.1.1.6). Catalysed by glycerol dehydrogenase: gldA (EcHS_A4180).
- Phosphatidate <=> CDP-diacylglycerol. CDP-diacylglycerol + H2O <=> CMP + Phosphatidate (R01797, EC 3.6.1.26). Catalysed by CDP-diacylglycerol pyrophosphatase: cdh (EcHS_A4149).
- CDP-diacylglycerol <=> Phosphatidylserine. CDP-diacylglycerol + L-Serine <=> CMP + Phosphatidylserine (R01800, EC 2.7.8.8). Catalysed by CDP-diacylglycerol---serine O-phosphatidyltransferase: pssA (EcHS_A2742).
- Phosphatidylserine <=> Phosphatidylethanolamine. Phosphatidylserine <=> Phosphatidylethanolamine + CO2 (R02055, EC 4.1.1.65). Catalysed by phosphatidylserine decarboxylase: psd (EcHS_A4402).
- Phosphatidate <=> CDP-diacylglycerol. CTP + Phosphatidate <=> Diphosphate + CDP-diacylglycerol (R01799, EC 2.7.7.41). Catalysed by phosphatidate cytidylyltransferase: cdsA1 (EcHS_A0177), cdsA2 (EcHS_A1492).
- Phosphatidate <=> 1-Acyl-sn-glycerol 3-phosphate. Phosphatidate + CoA <=> 1-Acyl-sn-glycerol 3-phosphate + Acyl-CoA (R02241, EC 2.3.1.51). Catalysed by 1-acyl-sn-glycerol-3-phosphate acyltransferase: plsC (EcHS_A3196).
- 1,2-Diacyl-sn-glycerol <=> Phosphatidate. ATP + 1,2-Diacyl-sn-glycerol <=> ADP + Phosphatidate (R02240, EC 2.7.1.107). Catalysed by diacylglycerol kinase (ATP): dgkA (EcHS_A4282).
- Phosphatidylcholine <=> (9Z,12Z,15Z)-Octadecatrienoic acid. Phosphatidylcholine + H2O <=> 1-Acyl-sn-glycero-3-phosphocholine + (9Z,12Z,15Z)-Octadecatrienoic acid (R07859, EC 3.1.1.4). Catalysed by phospholipase A1/A2: pldA (EcHS_A4045).
- Phosphatidylcholine <=> (9Z,12Z,15Z)-Octadecatrienoic acid. Phosphatidylcholine + H2O <=> 2-Acyl-sn-glycero-3-phosphocholine + (9Z,12Z,15Z)-Octadecatrienoic acid (R07860, EC 3.1.1.32). Catalysed by phospholipase A1/A2: pldA.
- ADP <=> ATP. ATP + NDP <=> ADP + Nucleoside triphosphate (R00331, EC 2.7.4.6). Catalysed by nucleoside-diphosphate kinase: ndk (EcHS_A2669).
- L-Glutamate 5-semialdehyde <=> L-Glutamyl 5-phosphate. L-Glutamate 5-semialdehyde + Orthophosphate + NADP+ <=> L-Glutamyl 5-phosphate + NADPH + H+ (R03313, EC 1.2.1.41). Catalysed by glutamate-5-semialdehyde dehydrogenase: proA (EcHS_A0270).
- N-Acetyl-L-glutamate 5-semialdehyde <=> N-Acetyl-L-glutamate 5-phosphate. N-Acetyl-L-glutamate 5-semialdehyde + Orthophosphate + NADP+ <=> N-Acetyl-L-glutamate 5-phosphate + NADPH + H+ (R03443, EC 1.2.1.38). Catalysed by N-acetyl-gamma-glutamyl-phosphate reductase: argC (EcHS_A4192).
- L-Ornithine <=> Putrescine. L-Ornithine <=> Putrescine + CO2 (R00670, EC 4.1.1.17). Catalysed by ornithine decarboxylase: speC (EcHS_A3126).
